One subsystem of Phycisphaera-mikurensis (paromita98/RECONSTRUCTION-OF-GENOME-SCALE-METABOLIC-MODEL), a genome-scale metabolic model of Phycisphaera mikurensis: 3 reactions.

- S-Adenosyl-L-methionine + Demethylphylloquinone -> H+ + S-Adenosyl-homocysteine + Vitamin K1 in the cytosol. rxn04674 (EC 2.1.1.163), no gene assigned.
- S-Adenosyl-L-methionine + 2-Demethylmenaquinol 8 -> H+ + S-Adenosyl-homocysteine + Menaquinol 8 in the cytosol. S-adenosylmethione:2-demthylmenaquinole methyltransferase (menaquinone 8) (EC 2.1.1.163), no gene assigned.
- S-Adenosyl-L-methionine + 2-[(2E,6E,10E,14E,18E)-3,7,11,15,19,23-hexamethyltetracosa-2,6,10,14,18,22-hexaen-1-yl]naphthalene-1,4-diol -> H+ + S-Adenosyl-homocysteine + Menaquinol6 in the cytosol. RXN-9220 (EC 2.1.1.163), no gene assigned.

Subsystem: menaquinol-8 biosynthesis